Pathway: Fluorobenzoate degradation - Erwinia sp. Ejp617
KEGG pathway erj00364
Organism: Erwinia sp. Ejp617 (Prokaryotes > Bacteria > Enterobacteria > Erwinia)
Genes are placed on KEGG's reference pathway by orthology. The organism may not use every step.
Class: Metabolism > Xenobiotics biodegradation and metabolism

Reactions
5-Fluoromuconolactone => 2-Maleylacetate. 5-Fluoromuconolactone + H2O <=> 2-Maleylacetate + Hydrofluoric acid (R08120, EC 3.1.1.45). Catalysed by carboxymethylenebutenolidase: dlhH (EJP617_14170).
4-Fluoromuconolactone => 2-Maleylacetate. 4-Fluoromuconolactone + H2O <=> 2-Maleylacetate + Hydrofluoric acid (R08121, EC 3.1.1.45). Catalysed by carboxymethylenebutenolidase: dlhH.
